Threonine and Lysine Metabolism in an organism or community that the file does not name
Subsystem of SRR9222150.asm1 (Gibbons-Lab/2021_microbiome_course_data), a genome-scale metabolic model of an organism or community that the file does not name. It holds 17 reactions and 25 genes.
The model file names no subsystems; reactions are grouped by the subsystem or pathway that their identifiers have in BiGG, VMH, KEGG or MetaCyc, so a group may be only a fragment of its pathway.

- Aminoacetone + H+ + Nicotinamide adenine dinucleotide - reduced <-> 1-Aminopropan-2-ol + Nicotinamide adenine dinucleotide in the cytosol. Aminopropanol dehydrogenase reversible (EC 1.1.1.75, 2.3.1.37), no gene assigned.
- L-Aspartate + ATP <-> 4-Phospho-L-aspartate + ADP in the cytosol. Aspartate kinase (EC 2.7.2.4), encoded by k141_199_125 or k141_65_29 or k141_90_111.
- L-Aspartate 4-semialdehyde + Nicotinamide adenine dinucleotide phosphate + Phosphate <-> 4-Phospho-L-aspartate + H+ + Nicotinamide adenine dinucleotide phosphate - reduced in the cytosol. Aspartate-semialdehyde dehydrogenase (EC 1.2.1.11), encoded by k141_243_44.
- L-Allo-threonine + Nicotinamide adenine dinucleotide phosphate <-> L-2-Amino-3-oxobutanoate + H+ + Nicotinamide adenine dinucleotide phosphate - reduced in the cytosol. L-allo-threonine dehydrogenase (EC 1.1.1.381), no gene assigned.
- L-Homoserine + Nicotinamide adenine dinucleotide phosphate <-> L-Aspartate 4-semialdehyde + H+ + Nicotinamide adenine dinucleotide phosphate - reduced in the cytosol. Homoserine dehydrogenase (NADPH) (EC 1.1.1.3), encoded by k141_90_111.
- L-Aspartate 4-semialdehyde + Pyruvate -> 2,3-Dihydrodipicolinate + 2 H2O + H+ in the cytosol. Dihydrodipicolinate synthase, encoded by k141_136_108.
- 2,3-Dihydrodipicolinate + H+ + Nicotinamide adenine dinucleotide phosphate - reduced -> Nicotinamide adenine dinucleotide phosphate + 2,3,4,5-Tetrahydrodipicolinate in the cytosol. Dihydrodipicolinate reductase (NADPH) (EC 1.3.1.26), encoded by k141_204_10.
- H2O + Succinyl-CoA + 2,3,4,5-Tetrahydrodipicolinate -> Coenzyme A + N-Succinyl-2-L-amino-6-oxoheptanedioate in the cytosol. Tetrahydrodipicolinate succinylase (EC 2.3.1.117), encoded by k141_137_37 or k141_137_68 or k141_70_54.
- 2-Oxoglutarate + N-Succinyl-LL-2,6-diaminoheptanedioate <-> L-Glutamate + N-Succinyl-2-L-amino-6-oxoheptanedioate in the cytosol. Succinyldiaminopimelate transaminase (EC 2.6.1.17), encoded by k141_125_23 or k141_125_24 or k141_12_6 or k141_251_124 or k141_27_42 or k141_35_61 or k141_70_80 or k141_72_56.
- H2O + L-Threonine O-3-phosphate -> Phosphate + L-Threonine in the periplasm. Phospho-L-threonine phosphatase (periplasmic) (EC 3.1.3), encoded by k141_66_29.
- H2O + N-Succinyl-LL-2,6-diaminoheptanedioate -> LL-2,6-Diaminoheptanedioate + Succinate in the cytosol. Succinyl-diaminopimelate desuccinylase (EC 3.5.1.18), encoded by k141_131_122.
- LL-2,6-Diaminoheptanedioate <-> Meso-2,6-Diaminoheptanedioate in the cytosol. Diaminopimelate epimerase (EC 5.1.1.7), encoded by k141_72_57.
- Meso-2,6-Diaminoheptanedioate + H+ -> CO2 + L-Lysine in the cytosol. Diaminopimelate decarboxylase (EC 4.1.1.20), encoded by k141_199_126.
- H+ + L-Lysine -> 1,5-Diaminopentane + CO2 in the cytosol. Lysine decarboxylase (EC 4.1.1.18), encoded by k141_207_82.
- L-Allo-threonine -> Acetaldehyde + Glycine in the cytosol. L-allo-Threonine Aldolase, encoded by k141_220_91 or k141_246_104.
- H2O + O-Phospho-L-homoserine -> Phosphate + L-Threonine in the cytosol. Threonine synthase (EC 4.2.3.1), encoded by k141_90_109.
- L-Threonine -> Acetaldehyde + Glycine in the cytosol. Threonine aldolase (EC 4.1.2.48, 4.1.2.5), encoded by k141_220_91 or k141_246_104.

Genes: k141_243_44, k141_199_125, k141_65_29, k141_90_111, k141_199_126, k141_72_57, k141_204_10, k141_136_108, k141_207_82, k141_66_29, k141_131_122, k141_125_23, k141_125_24, k141_12_6, k141_251_124, k141_27_42, k141_35_61, k141_70_80, k141_72_56, k141_137_37, k141_137_68, k141_70_54, k141_220_91, k141_246_104, k141_90_109